Nicotinate and nicotinamide metabolism in Gardnerella vaginalis AMD
Subsystem of 682147.3 (emmamglass/bacterialvaginosis_interactions), a genome-scale metabolic model of Gardnerella vaginalis AMD. It holds 9 reactions and 9 genes.
The model file names no subsystems; reactions are grouped by the subsystem or pathway that their identifiers have in BiGG, VMH, KEGG or MetaCyc, so a group may be only a fragment of its pathway.
The model names genes by KEGG entries, such as bih:BIP78_1623. These are probably homologs, not this organism's own genes.

1. Nicotinamide ribonucleotide phosphohydrolase (rxn30860_c), EC 3.1.3.5
   Nicotinamide ribonucleotide + H2O ⇌ Phosphate + N-Ribosylnicotinamide  (cytosol)
   Genes: bih:BIP78_1623

2. N-ribosylnicotinamide ribohydrolase (rxn15165_c), EC 3.2.2.-, 3.2.2.1
   H2O + N-Ribosylnicotinamide → Nicotinamide + H+ + beta-D-Ribofuranose  (cytosol)
   Genes: gvg:HMPREF0421_21146

3. Nicotinamidase (rxn38280_c), EC 3.5.1.19, 3.5.1.4
   H2O + Nicotinamide ⇌ NH3 + Niacin  (cytosol)
   Genes: tep:TepRe1_1603

4. Nicotinate Phosphoribosyltransferase (rxn31946_c), EC 2.4.2.11
   PPi + Nicotinate ribonucleotide ⇌ Niacin + PRPP  (cytosol)
   Genes: aaxa:NCTC10138_01451 or gva:HMPREF0424_0330

5. Nicotinate D-ribonucleotide phosphohydrolase (rxn02400_c), EC 3.1.3.5
   Nicotinate ribonucleotide + H2O → Nicotinate D-ribonucleoside + Phosphate  (cytosol)
   Genes: bih:BIP78_1623

6. Atp:Nicotinamide-Nucleotide Adenylyltransferase, Nucleus (rxn35311_c), EC 2.7.7.1, 2.7.7.18
   ATP + Nicotinamide ribonucleotide ⇌ NAD + PPi  (cytosol)
   Genes: mul:MUL_3692 or gva:HMPREF0424_1016

7. Atp:Nicotinamide-Nucleotide Adenylyltransferase, Nucleus (rxn35310_c), EC 2.7.7.1, 2.7.7.18
   ATP + Nicotinate ribonucleotide → Deamido-NAD + PPi  (cytosol)
   Genes: mul:MUL_3692 or gva:HMPREF0424_1016

8. Nad(+) Synthase (Glutamine-Hydrolysing) (rxn33083_c), EC 6.3.5.1
   H2O + ATP + L-Glutamine + Deamido-NAD → NAD + PPi + AMP + L-Glutamate + 2 H+  (cytosol)
   Genes: gva:HMPREF0424_0887

9. Rxnbwi-19.X (rxn38696_c), EC 2.7.1.23
   ATP + NAD ⇌ NADP + ADP + H+  (cytosol)
   Genes: gva:HMPREF0424_0680